One subsystem of SRR9219960.asm1 (Gibbons-Lab/2021_microbiome_course_data), a genome-scale metabolic model of an organism or community that the file does not name: 24 reactions and 28 genes.
The model file names no subsystems; reactions are grouped by the subsystem or pathway that their identifiers have in BiGG, VMH, KEGG or MetaCyc, so a group may be only a fragment of its pathway.

- H2O + 2 Phenylacetamide → Ammonium + Phenylacetic acid in the cytosol. Amidase (EC 3.5.1.11, 3.5.1.4), encoded by k141_161_36 or k141_174_22. KEGG R02540; MetaNetX MNXR95813.
- D-Erythrose 4-phosphate + H2O + Phosphoenolpyruvate → 2-Dehydro-3-deoxy-D-arabino-heptonate 7-phosphate + Phosphate in the cytosol. 3-deoxy-D-arabino-heptulosonate 7-phosphate synthetase (EC 2.5.1.54), encoded by k141_112_28 or k141_152_4. Rhea 14717, 14718; KEGG R01826; MetaNetX MNXR97218.
- 2-Dehydro-3-deoxy-D-arabino-heptonate 7-phosphate → 3-Dehydroquinate + Phosphate in the cytosol. 3-dehydroquinate synthase (EC 4.2.3.4), encoded by k141_112_29. Rhea 21968, 21969; KEGG R03083; MetaNetX MNXR97447.
- 3-Dehydroquinate → 3-Dehydroshikimate + H2O in the cytosol. 3-dehydroquinate dehydratase, irreversible (EC 4.2.1.10), encoded by k141_112_29 or k141_138_6 or k141_145_62 or k141_37_22. Rhea 21096, 21097; KEGG R03084; MetaNetX MNXR97449.
- 3-Dehydroshikimate + H+ + NADPH ⇌ NADP+ + Shikimate in the cytosol. Shikimate dehydrogenase (EC 1.1.1.25, 1.1.1.282), encoded by k141_112_29 or k141_152_5. Rhea 17737, 17738; KEGG R02413; MetaNetX MNXR104378.
- ATP + Shikimate → ADP + H+ + Shikimate 5-phosphate in the cytosol. Shikimate kinase (EC 2.7.1.71), encoded by k141_112_29 or k141_112_33. Rhea 13121, 13122; KEGG R02412; MetaNetX MNXR104379.
- Phosphoenolpyruvate + Shikimate 5-phosphate ⇌ 5-O-(1-Carboxyvinyl)-3-phosphoshikimate + Phosphate in the cytosol. 3-phosphoshikimate 1-carboxyvinyltransferase (EC 2.5.1.19), encoded by k141_112_29 or k141_112_32. Rhea 21256, 21257; KEGG R03460; MetaNetX MNXR103226.
- 5-O-(1-Carboxyvinyl)-3-phosphoshikimate → Chorismate + Phosphate in the cytosol. Chorismate synthase (EC 4.2.3.5), encoded by k141_112_30. Rhea 21020, 21021; KEGG R01714; MetaNetX MNXR96709.
- Chorismate + L-Glutamine → Anthranilate + L-Glutamate + H+ + Pyruvate in the cytosol. Anthranilate synthase (EC 4.1.3.27), encoded by k141_183_21 or k141_183_22 or k141_183_23 or (k141_183_20 and k141_183_23) or (k141_183_21 and k141_183_23) or (k141_183_22 and k141_183_23). Rhea 21732, 21733; KEGG R00986; MetaNetX MNXR95843.
- Anthranilate + 5-Phospho-alpha-D-ribose 1-diphosphate → Diphosphate + N-(5-Phospho-D-ribosyl)anthranilate in the cytosol. Anthranilate phosphoribosyltransferase (EC 2.4.2.18), encoded by k141_183_21 or k141_183_23. Rhea 11768, 11769; KEGG R01073; MetaNetX MNXR95842.
- N-(5-Phospho-D-ribosyl)anthranilate → 1-(2-Carboxyphenylamino)-1-deoxy-D-ribulose 5-phosphate in the cytosol. Phosphoribosylanthranilate isomerase (irreversible) (EC 5.3.1.24), encoded by k141_183_19 or k141_183_20. Rhea 21540, 21541; KEGG R03509; MetaNetX MNXR103156.
- 1-(2-Carboxyphenylamino)-1-deoxy-D-ribulose 5-phosphate + H+ → C'-(3-Indolyl)-glycerol 3-phosphate + CO2 + H2O in the cytosol. Indole-3-glycerol-phosphate synthase (EC 4.1.1.48), encoded by k141_183_20. Rhea 23476, 23477; KEGG R03508; MetaNetX MNXR100814.
- C'-(3-Indolyl)-glycerol 3-phosphate + L-Serine → Glyceraldehyde 3-phosphate + H2O + L-Tryptophan in the cytosol. Tryptophan synthase (indoleglycerol phosphate) (EC 4.2.1.20), encoded by k141_183_17 or k141_183_18 or (k141_183_17 and k141_183_18). Rhea 10532, 10533; KEGG R02722; MetaNetX MNXR104343.
- C'-(3-Indolyl)-glycerol 3-phosphate → Glyceraldehyde 3-phosphate + Indole in the cytosol. Tryptophan synthase (indoleglycerol phosphate) (EC 4.1.2.8, 4.2.1.20), encoded by k141_183_17 or k141_183_18 or (k141_183_17 and k141_183_18). Rhea 14081, 14082; KEGG R02340; MetaNetX MNXR99889.
- Indole + L-Serine → H2O + L-Tryptophan in the cytosol. Tryptophan synthase (indole) (EC 4.2.1.122, 4.2.1.20), encoded by k141_183_18 or (k141_183_17 and k141_183_18). Rhea 26434, 26435; KEGG R00674; MetaNetX MNXR104946.
- 2-Oxoglutarate + L-Phenylalanine ⇌ L-Glutamate + Phenylpyruvate in the cytosol. Phenylalanine transaminase (EC 2.6.1.1, 2.6.1.5, 2.6.1.57, 2.6.1.9), encoded by k141_10_9 or k141_112_15 or k141_12_29 or k141_178_57 or k141_178_96 or k141_18_50. Rhea 25152, 25153; KEGG R00694; MetaNetX MNXR126234.
- 2-Oxoglutarate + L-Tyrosine ⇌ 3-(4-Hydroxyphenyl)pyruvate + L-Glutamate in the cytosol. Tyrosine transaminase (EC 2.6.1.1, 2.6.1.5, 2.6.1.57, 2.6.1.9), encoded by k141_10_9 or k141_112_15 or k141_12_29 or k141_178_57 or k141_178_96 or k141_18_50. Rhea 15093, 15094; KEGG R00734; MetaNetX MNXR105000.
- 3-(4-Hydroxyphenyl)pyruvate + L-Glutamate → 2-Oxoglutarate + L-Tyrosine in the cytosol. Tyrosine transaminase  irreversible (EC 2.6.1.1, 2.6.1.5, 2.6.1.57, 2.6.1.9), encoded by k141_12_29. Rhea 15093, 15094; KEGG R00734; MetaNetX MNXR105000.
- Chorismate → Prephenate in the cytosol. Chorismate mutase (EC 5.4.99.5), encoded by k141_112_28 or k141_112_34 or k141_152_4 or k141_72_36. Rhea 13897, 13898; KEGG R01715; MetaNetX MNXR96708.
- NAD+ + Prephenate → 3-(4-Hydroxyphenyl)pyruvate + CO2 + NADH in the cytosol. Prephenate dehydrogenase (EC 1.3.1.12), encoded by k141_112_31 or k141_112_32. Rhea 13869, 13870; KEGG R01728; MetaNetX MNXR103121.
- NADP+ + Prephenate → 3-(4-Hydroxyphenyl)pyruvate + CO2 + NADPH in the cytosol. Prephenate dehydrogenase  NADP (EC 1.3.1.13), encoded by k141_112_31. Rhea 21640, 21641; KEGG R01730; MetaNetX MNXR103122.
- H+ + Prephenate → CO2 + H2O + Phenylpyruvate in the cytosol. Prephenate dehydratase (EC 4.2.1.51, 4.2.1.91), encoded by k141_112_34 or k141_72_36. Rhea 21648, 21649; KEGG R01373; MetaNetX MNXR126086.
- NAD+ + Quinate → 3-Dehydroquinate + H+ + NADH in the cytosol. Quinate dehydrogenase (EC 1.1.1.24, 1.1.1.282), encoded by k141_152_5. Rhea 22364, 22365; KEGG R01872; MetaNetX MNXR103398.
- NADP+ + Quinate → 3-Dehydroquinate + H+ + NADPH in the cytosol. Quinate dehydrogenase (NADP), encoded by k141_152_5.

Genes: k141_161_36, k141_174_22, k141_183_21, k141_183_23, k141_183_22, k141_183_20, k141_112_28, k141_112_34, k141_152_4, k141_72_36, k141_112_30, k141_112_29, k141_138_6, k141_145_62, k141_37_22, k141_10_9, k141_112_15, k141_12_29, k141_178_57, k141_178_96, k141_18_50, k141_112_31, k141_112_32, k141_183_19, k141_152_5, k141_112_33, k141_183_17, k141_183_18

Subsystem: Tyrosine, Tryptophan, and Phenylalanine Metabolism